# Cardiolipin Biosynthesis CL(10:0/a-15:0/17:0/a-21:0) (SMP0601529)

Organism: Rattus norvegicus
Category: Metabolite Pathway / Metabolic
Propagated by homology from SMP0179627

## Summary
Cardiolipin (CL) is an important component of the inner mitochondrial membrane where it constitutes about 20% of the total lipid composition. It is essential for the optimal function of numerous enzymes that are involved in mitochondrial energy metabolism (Wikipedia). Cardiolipin biosynthesis occurs mainly in the mitochondria, but there also exists an alternative synthesis route for CDP-diacylglycerol that takes place in the endoplasmic reticulum. This second route may supplement this pathway. All membrane-localized enzymes are coloured dark green in the image. First, dihydroxyacetone phosphate (or glycerone phosphate) from glycolysis is used by the cytosolic enzyme glycerol-3-phosphate dehydrogenase [NAD(+)] to synthesize sn-glycerol 3-phosphate. Second, the mitochondrial outer membrane enzyme glycerol-3-phosphate acyltransferase esterifies an acyl-group to the sn-1 position of sn-glycerol 3-phosphate to form 1-acyl-sn-glycerol 3-phosphate (lysophosphatidic acid or LPA). Third, the enzyme 1-acyl-sn-glycerol-3-phosphate acyltransferase converts LPA into phosphatidic acid (PA or 1,2-diacyl-sn-glycerol 3-phosphate) by esterifying an acyl-group to the sn-2 position of the glycerol backbone. PA is then transferred to the inner mitochondrial membrane to continue cardiolipin synthesis. Fourth, magnesium-dependent phosphatidate cytidylyltransferase catalyzes the conversion of PA into CDP-diacylglycerol. Fifth, CDP-diacylglycerol--glycerol-3-phosphate 3-phosphatidyltransferase synthesizes phosphatidylglycerophosphate (PGP). Sixth, phosphatidylglycerophosphatase and protein-tyrosine phosphatase dephosphorylates PGP to form phosphatidylglycerol (PG). Last, cardiolipin synthase catalyzes the synthesis of cardiolipin by transferring a phosphatidyl group from a second CDP-diacylglycerol to PG. It requires a divalent metal cation cofactor.

## References
PMID 15057822, PMID 22673903, PMID 15489334, PMID 15632090